EMBL GEMs Bifidobacterium pseudolongum PV8 2: Vitamins and Cofactor Biosynthesis
Organism: Bifidobacterium pseudolongum PV8 2
4 reactions and 2 genes.
The model file names no subsystems; reactions are grouped by the subsystem or pathway that their identifiers have in BiGG, VMH, KEGG or MetaCyc, so a group may be only a fragment of its pathway.

reaction | equation | compartment | EC | gene rule | PMID
Hydroxymethylpyrimidine kinase (CTP) | 4-Amino-5-hydroxymethyl-2-methylpyrimidine + CTP → 4-Amino-2-methyl-5-phosphomethylpyrimidine + CDP + H+ | cytosol | - | WP_026647911.1 | -
Hydroxymethylpyrimidine kinase (UTP) | 4-Amino-5-hydroxymethyl-2-methylpyrimidine + UTP → 4-Amino-2-methyl-5-phosphomethylpyrimidine + H+ + UDP | cytosol | - | WP_026647911.1 | -
Hydroxymethylpyrimidine kinase (GTP) | 4-Amino-5-hydroxymethyl-2-methylpyrimidine + GTP → 4-Amino-2-methyl-5-phosphomethylpyrimidine + GDP + H+ | cytosol | - | WP_026647911.1 | -
2C-methyl-D-erythritol 2,4 cyclodiphosphate dehydratase | 2-C-methyl-D-erythritol 2,4-cyclodiphosphate + H+ + Ferredoxin (reduced form 4:2) → 1-hydroxy-2-methyl-2-(E)-butenyl 4-diphosphate + H2O + Ferredoxin (oxidized form 4:2) | cytosol | - | WP_039172192.1 | -